One subsystem of AGORA2 Bacteroides vulgatus ERR2221259, a genome-scale metabolic model of Bacteroides vulgatus ERR2221259, version 2.01: 8 reactions and 2 genes.

1. arabinotriose arabinosidase, periplasmatic
   Arabinotriose + 2 H2O → 3 L-arabinose  (periplasm)

2. Arabinoxylan degradation, gut microbiota specific, periplasmatic
   Arabinoxylan + 53 H2O → 18 L-arabinose + 3 D-Galactose + 3 D-glucose + 30 aldehydo-D-xylose  (periplasm)

3. a-galactosidase (melibiose), EC 3.2.1.22
   H2O + Melibiose → D-Galactose + D-glucose  (cytosol)
   Genes: ERR2221259.contigs.RAST.CDS.2842 or ERR2221259.contigs.RAST.CDS.2851
   MetaNetX MNXR93706

4. a-galactosidase (stachyose), EC 3.2.1.22
   H2O + Stachyose ⇌ D-Galactose + Raffinose  (cytosol)
   Genes: ERR2221259.contigs.RAST.CDS.2842 or ERR2221259.contigs.RAST.CDS.2851
   MetaNetX MNXR35877

5. Raffinose galactohydrolase, EC 3.2.1.22
   H2O + Raffinose → D-Galactose + Sucrose  (cytosol)
   Genes: ERR2221259.contigs.RAST.CDS.2851 or ERR2221259.contigs.RAST.CDS.2842
   MetaNetX MNXR32322

6. sucrose hydrolyzing enzyme, EC 3.2.1.26
   H2O + Sucrose → D-Fructose + D-glucose  (cytosol)
   MetaNetX MNXR93687

7. Inulin degradation, extracellular, periplasmatic
   25 H2O + Chicory inulin → 25 D-Fructose + Kestopentaose (4 fru, 1 glc inulin-type fructo-oligosaccharide)  (periplasm)

8. Xylotetraose degradation
   4 H2O + Xylooligosaccharide, xylotetraose → 4 aldehydo-D-xylose  (cytosol)

Subsystem: Plant polysaccharide degradation